One subsystem of Gut microbiome atlas model msp_0033, a genome-scale metabolic model of Bacteroides fragilis 2 (metagenomic species pangenome msp_0033): 16 reactions.
The model file names no subsystems; reactions are grouped by the subsystem or pathway that their identifiers have in BiGG, VMH, KEGG or MetaCyc, so a group may be only a fragment of its pathway.

1. (R)-Mevalonate:NAD+ oxidoreductase (CoA-acetylating), EC 1.1.1.88
   2 NAD + CoA + Mevalonic acid <-> 2 NADH + 2 H+ + HMG-CoA  (cytosol)

2. ATP:(R)-5-phosphomevalonate phosphotransferase, EC 2.7.4.2
   ATP + 5-phosphomevalonate <-> ADP + 5-diphosphomevalonate  (cytosol)

3. ATP:(R)-5-diphosphomevalonate carboxy-lyase (dehydrating), EC 4.1.1.33
   ATP + 5-diphosphomevalonate -> ADP + Phosphate + CO2 + Isopentenyldiphosphate  (cytosol)

4. Isopentenyl-diphosphate delta3-delta2-isomerase, EC 5.3.3.2
   Isopentenyldiphosphate <-> DMAPP  (cytosol)

5. Dimethylallyl-diphosphate:isopentenyl-diphosphate, EC 2.5.1.1, 2.5.1.10, 2.5.1.29
   Isopentenyldiphosphate + DMAPP -> PPi + Geranyldiphosphate  (cytosol)

6. Geranyl-diphosphate:isopentenyl-diphosphate geranyltrans-transferase, EC 2.5.1.1, 2.5.1.10, 2.5.1.29
   Isopentenyldiphosphate + Geranyldiphosphate -> PPi + Farnesyldiphosphate  (cytosol)

7. trans,trans-Farnesyl-diphosphate:isopentenyl-diphosphate, EC 2.5.1.29
   Isopentenyldiphosphate + Farnesyldiphosphate -> PPi + Geranylgeranyl diphosphate  (cytosol)

8. Hexaprenyl-pyrophosphate-synthase, EC 2.5.1.83
   3 Isopentenyldiphosphate + Farnesyldiphosphate -> 3 PPi + all-trans-Hexaprenyl diphosphate  (cytosol)

9. di-trans,poly-cis-Decaprenyl-diphosphate:isopentenyl-diphosphate, EC 2.5.1.31
   7 Isopentenyldiphosphate + trans,trans,cis-Geranylgeranyl diphosphate -> 7 PPi + Bactoprenyl diphosphate  (cytosol)

10. CTP: 2-C-Methyl-D-erythritol 4-phosphate cytidylyltransferase, EC 2.7.7.60
   CTP + 2-C-methyl-D-erythritol4-phosphate <-> PPi + 4--cytidine5-diphospho-2-C-methyl-D-erythritol  (cytosol)

11. ATP: 4-(Cytidine 5'-diphospho)-2-C-methyl-D-erythritol, EC 2.7.1.148
   ATP + 4--cytidine5-diphospho-2-C-methyl-D-erythritol <-> ADP + 2-phospho-4--cytidine5-diphospho-2-C-methyl-D-erythritol  (cytosol)

12. 2-Phospho-4-(cytidine 5'-diphospho)-2-C-methyl-D-erythritol, EC 4.6.1.12
   CMP + 2-C-methyl-D-erythritol2-4-cyclodiphosphate -> 2-phospho-4--cytidine5-diphospho-2-C-methyl-D-erythritol  (cytosol)

13. 1-Deoxy-D-xylulose-5-phosphate isomeroreductase, EC 1.1.1.267
   NADP + 2-C-methyl-D-erythritol4-phosphate <-> NADPH + H+ + 1-deoxy-D-xylulose5-phosphate  (cytosol)

14. (E)-4-hydroxy-3-methylbut-2-en-1-yl-diphosphate:oxidized ferredoxinoxidoreductase (hydrating), EC 1.17.7.1
   2-C-methyl-D-erythritol2-4-cyclodiphosphate + 2 Reducedferredoxin <-> H2O + 1-Hydroxy-2-methyl-2-butenyl 4-diphosphate + 2 Oxidizedferredoxin  (cytosol)

15. isopentenyl-diphosphate:NAD(P)+ oxidoreductase, EC 1.17.1.2
   NADPH + H+ + 1-Hydroxy-2-methyl-2-butenyl 4-diphosphate -> H2O + NADP + Isopentenyldiphosphate  (cytosol)

16. 1-hydroxy-2-methyl-2-(E)-butenyl 4-diphosphate reductase (dmpp), EC 1.17.1.2
   NADH + H+ + 1-Hydroxy-2-methyl-2-butenyl 4-diphosphate -> H2O + NAD + DMAPP  (cytosol)

Subsystem: Terpenoid backbone biosynthesis